One subsystem of AGORA2 Escherichia coli DEC10F, a genome-scale metabolic model of Escherichia coli DEC10F, version 2.01: 17 reactions and 20 genes.

reaction | equation | compartment | EC | gene rule | PMID
galactose-6-phosphate isomerase | 6-Phospho-D-galactose ⇌ D-Tagatose 6-phosphate | cytosol | 5.3.1.26 | BD14_RS25065 or WP_000151734.1 | -
Galactitol-1-phosphate dehydrogenase | Galactitol 1-phosphate + NAD+ ⇌ H+ + NADH + D-Tagatose 6-phosphate | cytosol | 1.1.1.251 | (BD14_RS12555 or WP_000844219.1) or (BD14_RS12555 or WP_000844219.1) | -
galactonate dehydratase | D-Galactonate → 2-Dehydro-3-deoxy-D-galactonate + H2O | cytosol | 4.2.1.6 | BD14_RS03165 or BD14_RS03165 | -
2-dehydro-3-deoxygalactonokinase | 2-Dehydro-3-deoxy-D-galactonate + ATP → 2-Dehydro-3-deoxy-D-galactonate 6-phosphate + ADP + H+ | cytosol | 2.7.1.58 | BD14_RS03175 | -
2-dehydro-3-deoxy-6-phosphogalactonate aldolase | 2-Dehydro-3-deoxy-D-galactonate 6-phosphate ⇌ Glyceraldehyde 3-phosphate + Pyruvate | cytosol | 4.1.2.21 | BD14_RS03170 or BD14_RS06880 | -
Tagatose-bisphosphate aldolase | D-Tagatose 1,6-biphosphate ⇌ Dihydroxyacetone phosphate + Glyceraldehyde 3-phosphate | cytosol | 4.1.2.40 | BD14_RS06410 | -
galactitol-1-phosphate:NAD+ oxidoreductase | Galactitol 1-phosphate + NAD+ ⇌ L-Tagatose 6-phosphate + NADH | cytosol | - | WP_000844219.1 or BD14_RS12555 | -
3-Ketolactose galactohydrolase | 3-Ketolactose + H2O ⇌ 3-Keto-beta-D-galactose + beta D-glucose | cytosol | - | BD14_RS23360 | -
b-galactosidase | H2O + Lactose → D-Galactose + D-glucose | cytosol | 3.2.1.23 | BD14_RS23360 or BD14_RS23360 | -
D-Galactose:NAD+ 1-oxidoreductase | D-Galactose + H+ + NADH ⇌ galactitol + NAD+ | cytosol | - | WP_001058807.1 | -
D-Galactose:NADP+ 1-Oxidoreductase | D-Galactose + H+ + NADPH ⇌ galactitol + NADP+ | cytosol | 1.1.1.21 | WP_001058807.1 | -
Galactokinase | ATP + D-Galactose → ADP + D-galactopyranose 1-phosphate + H+ | cytosol | 2.7.1.6 | BD14_RS20675 or WP_000053446.1 | -
Galactose-1-Phosphate Uridylyltransferase | D-galactopyranose 1-phosphate + H+ + UTP ⇌ Diphosphate + UDP-D-galactose(2-) | cytosol | 2.7.7.10, 2.7.7.64 | WP_000191531.1 or BD14_RS20670 | -
UDPglucose 4-Epimerase | UDPglucose ⇌ UDP-D-galactose(2-) | cytosol | 5.1.3.2 | BD14_RS20665 or WP_001265438.1 | -
UDPglucose-Hexose-1-Phosphate Uridylyltransferase | D-galactopyranose 1-phosphate + UDPglucose ⇌ D-Glucose 1-phosphate + UDP-D-galactose(2-) | cytosol | 2.7.7.12 | - | -
UTP-Glucose-1-Phosphate Uridylyltransferase | D-Glucose 1-phosphate + H+ + UTP ⇌ Diphosphate + UDPglucose | cytosol | 2.7.7.9 | WP_000183060.1 or BD14_RS12775 | -
1,4-Lactone hydroxyacylhydrolase | 1,4-Lactone + H2O ⇌ 4-Hydroxyacid + H+ | cytosol | - | WP_000635545.1 | -

Genes: BD14_RS03175, BD14_RS03170, BD14_RS06880, WP_001058807.1, BD14_RS25065, WP_000151734.1, BD14_RS03165, BD14_RS20675, WP_000053446.1, WP_000191531.1, BD14_RS20670, WP_000183060.1, BD14_RS12775, BD14_RS12555, WP_000844219.1, BD14_RS23360, WP_000635545.1, BD14_RS06410, BD14_RS20665, WP_001265438.1

Subsystem: Galactose metabolism